UDP-N-acetylmuramoyl-pentapeptide biosynthesis II (lysine-containing) in an organism or community that the file does not name
Subsystem of SRR22360846_bin.1 (ParkinsonLab/Chicken_microbiome), a genome-scale metabolic model of an organism or community that the file does not name. It holds 7 reactions and 6 genes.

- Phosphoenolpyruvate + UDP-N-acetylglucosamine => Phosphate + UDP-N-acetylglucosamine enolpyruvate in the cytosol. Phosphoenolpyruvate:UDP-N-acetyl-D-glucosamine 1-carboxyvinyl-transferase (EC 2.5.1.7), encoded by k141_15270_51905_50670.
- H+ + NADH + UDP-N-acetylglucosamine enolpyruvate => NAD + UDP-MurNAc in the cytosol. UDP-N-acetylmuramate:NADP+ oxidoreductase (EC 1.3.1.98, 1.1.1.158), encoded by k141_56562_26369_27262.
- ATP + L-Alanine + UDP-MurNAc => Phosphate + H+ + ADP + UDP-N-acetylmuramoyl-L-alanine in the cytosol. UDP-N-acetylmuramate:L-alanine ligase (ADP-forming) (EC 6.3.2.8), encoded by k141_74348_588_1871.
- ATP + D-Glutamate + UDP-N-acetylmuramoyl-L-alanine => Phosphate + H+ + ADP + UDP-N-acetylmuramoyl-L-alanyl-D-glutamate in the cytosol. UDP-N-acetylmuramoyl-L-alanine:D-glutamate ligase(ADP-forming) (EC 6.3.2.9), encoded by k141_96769_11512_10190.
- ATP + UDP-N-acetylmuramoyl-L-alanyl-D-glutamate + L-Lysine => Phosphate + H+ + ADP + UDP-N-acetylmuramoyl-L-alanyl-D-glutamyl-L-lysine in the cytosol. UDP-N-acetylmuramoyl-L-alanyl-D-glutamate:L-lysine gamma-ligase (ADP-forming) (EC 6.3.2.7), encoded by k141_68151_12890_14233.
- H+ + NADPH + UDP-N-acetylglucosamine enolpyruvate => NADP + UDP-MurNAc in the cytosol. UDP-N-acetylmuramate:NADP+ oxidoreductase (EC 1.3.1.98, 1.1.1.158), encoded by k141_56562_26369_27262.
- ATP + 2 D-Alanine => Phosphate + H+ + ADP + Ala-Ala in the cytosol. D-AlanineD-Alanine ligase (ADP-forming) (EC 6.3.2.4), encoded by k141_8405_8325_9428.